One subsystem of blankName (QuantitativeBiology/ai-hackathon-humangem), a genome-scale metabolic model of Homo sapiens: 30 reactions and 13 genes.

reaction | equation | compartment | EC | gene rule | PMID
MAR07225 | H2O + heparan sulfate proteoglycan → [protein]-L-serine + heparan sulfate, free chain | lysosome | 3.2.1.166 | HPSE2 or HPSE | -
MAR07226 | H2O + heparan sulfate, free chain → H+ + heparan sulfate, degradation product 1 + sulfate | lysosome | 3.1.6.14 | GNS | -
MAR07227 | H2O + heparan sulfate, degradation product 1 → H+ + heparan sulfate, degradation product 2 + sulfate | lysosome | 3.10.1.1 | SGSH | -
MAR07228 | acetyl-CoA [cytosol] + heparan sulfate, degradation product 2 [lysosome] → CoA [cytosol] + H+ [lysosome] + heparan sulfate, degradation product 3 [lysosome] | several | 2.3.1.78 | HGSNAT | -
MAR07229 | H2O + heparan sulfate, degradation product 3 → heparan sulfate, degradation product 4 + N-acetylglucosamine | lysosome | 3.2.1.50 | NAGLU | -
MAR07230 | H2O + heparan sulfate, degradation product 4 → heparan sulfate, degradation product 5 + L-iduronic acid | lysosome | 3.2.1.76 | IDUA | -
MAR07231 | H2O + heparan sulfate, degradation product 5 → H+ + heparan sulfate, degradation product 6 + sulfate | lysosome | 3.1.6.14 | GNS | -
MAR07232 | H2O + heparan sulfate, degradation product 6 → H+ + heparan sulfate, degradation product 7 + sulfate | lysosome | 3.10.1.1 | SGSH | -
MAR07233 | acetyl-CoA [cytosol] + heparan sulfate, degradation product 7 [lysosome] → CoA [cytosol] + H+ [lysosome] + heparan sulfate, degradation product 8 [lysosome] | several | 2.3.1.78 | HGSNAT | -
MAR07234 | H2O + heparan sulfate, degradation product 8 → heparan sulfate, degradation product 9 + N-acetylglucosamine | lysosome | 3.2.1.50 | NAGLU | -
MAR07235 | H2O + heparan sulfate, degradation product 9 → glucuronate + heparan sulfate, degradation product 10 | lysosome | 3.2.1.31 | KL or GUSB | -
MAR07236 | H2O + heparan sulfate, degradation product 10 → H+ + heparan sulfate, degradation product 11 + sulfate | lysosome | - | - | -
MAR07237 | H2O + heparan sulfate, degradation product 11 → H+ + heparan sulfate, degradation product 12 + sulfate | lysosome | 3.1.6.14 | GNS | -
MAR07238 | H2O + heparan sulfate, degradation product 12 → H+ + heparan sulfate, degradation product 13 + sulfate | lysosome | 3.10.1.1 | SGSH | -
MAR07239 | acetyl-CoA [cytosol] + heparan sulfate, degradation product 13 [lysosome] → CoA [cytosol] + H+ [lysosome] + heparan sulfate, degradation product 14 [lysosome] | several | 2.3.1.78 | HGSNAT | -
MAR07240 | H2O + heparan sulfate, degradation product 14 → heparan sulfate, degradation product 15 + N-acetylglucosamine | lysosome | 3.2.1.50 | NAGLU | -
MAR07241 | H2O + heparan sulfate, degradation product 15 → H+ + heparan sulfate, degradation product 16 + sulfate | lysosome | 3.1.6.13 | IDS | -
MAR07242 | H2O + heparan sulfate, degradation product 16 → heparan sulfate, degradation product 17 + L-iduronic acid | lysosome | 3.2.1.76 | IDUA | -
MAR07243 | H2O + heparan sulfate, degradation product 17 → H+ + heparan sulfate, degradation product 18 + sulfate | lysosome | - | - | -
MAR07244 | H2O + heparan sulfate, degradation product 18 → H+ + heparan sulfate, degradation product 19 + sulfate | lysosome | 3.10.1.1 | SGSH | -
MAR07245 | acetyl-CoA [cytosol] + heparan sulfate, degradation product 19 [lysosome] → CoA [cytosol] + H+ [lysosome] + heparan sulfate, degradation product 20 [lysosome] | several | 2.3.1.78 | HGSNAT | -
MAR07246 | H2O + heparan sulfate, degradation product 20 → heparan sulfate, degradation product 21 + N-acetylglucosamine | lysosome | 3.2.1.50 | NAGLU | -
MAR07247 | H2O + heparan sulfate, degradation product 21 → H+ + heparan sulfate, degradation product 22 + sulfate | lysosome | 3.1.6.13 | IDS | -
MAR07248 | H2O + heparan sulfate, degradation product 22 → heparan sulfate, degradation product 23 + L-iduronic acid | lysosome | 3.2.1.76 | IDUA | -
MAR07249 | H2O + heparan sulfate, degradation product 23 → H+ + heparan sulfate, degradation product 24 + sulfate | lysosome | - | - | -
MAR07250 | H2O + heparan sulfate, degradation product 24 → heparan sulfate, degradation product 25 + N-acetylglucosamine | lysosome | 3.2.1.50 | NAGLU | -
MAR07251 | 3 H2O + heparan sulfate, degradation product 25 → D-xylose + 2 galactose + glucuronate | lysosome | - | - | -
MAR07571 | H2O + hyaluronate → glucuronate + hyaluronan degradation product 1 | lysosome | 3.2.1.31 | KL or GUSB | -
MAR07572 | H2O + hyaluronan degradation product 1 → hyaluronan biosynthesis, precursor 1 + N-acetylglucosamine | lysosome | 3.2.1.52 | HEXB or HEXD or HEXA | -
MAR07573 | 2 H2O + hyaluronan biosynthesis, precursor 1 → glucuronate + N-acetylglucosamine | lysosome | - | GUSB | -

Subsystem: Heparan sulfate degradation